One subsystem of Lactobacillus sanfranciscensis TMW 1.1304 (Tjmoutinho/Lactobacillus), a genome-scale metabolic model of Fructilactobacillus sanfranciscensis TMW 1.1304: 4 reactions and 3 genes.
The model file names no subsystems; reactions are grouped by the subsystem or pathway that their identifiers have in BiGG, VMH, KEGG or MetaCyc, so a group may be only a fragment of its pathway.

1. Palmitoyl-CoA:retinol O-acyltransferase, EC 2.3.1.76
   Palmitoyl-CoA + Retinol ⇌ CoA + Retinol palmitate  (cytosol)
   Genes: 714313_._3_._peg_._517

2. Acyl-CoA:retinol O-acyltransferase, EC 2.3.1.76
   Retinol + Acyl-CoA ⇌ CoA + H+ + Retinyl ester  (cytosol)
   Genes: 714313_._3_._peg_._517

3. Retinol:NAD+ oxidoreductase, EC 1.1.1.1, 1.1.1.105
   NAD + Retinol ⇌ NADH + H+ + Retinal  (cytosol)
   Genes: 714313_._3_._peg_._1196 or 714313_._3_._peg_._199

4. Palmitoyl-CoA:retinol O-acyltransferase, EC 2.3.1.76
   Palmitoyl-CoA + 11-cis-Retinol ⇌ CoA + 11-cis-Retinyl palmitate  (cytosol)
   Genes: 714313_._3_._peg_._517

Genes: 714313_._3_._peg_._517, 714313_._3_._peg_._1196, 714313_._3_._peg_._199

Subsystem: Retinol metabolism